One subsystem of Lactobacillus helveticus DSM 20075 (Tjmoutinho/Lactobacillus), a genome-scale metabolic model of Lactobacillus helveticus DSM 20075 = CGMCC 1.1877: 3 reactions and 3 genes.
The model file names no subsystems; reactions are grouped by the subsystem or pathway that their identifiers have in BiGG, VMH, KEGG or MetaCyc, so a group may be only a fragment of its pathway.

- H2O + Cys-Gly <-> Glycine + L-Cysteine in the cytosol. L-cysteinylglycine dipeptidase (EC 3.4.11.1, 3.4.11.2, 3.4.11.23), encoded by 585520_._4_._peg_._1176 or 585520_._4_._peg_._1649.
- L-Glutamate + Cys-Gly -> H2O + GSH in the cytosol. glutathione gamma-glutamylaminopeptidase (EC 2.3.2.2, 3.4.19.13), no gene assigned.
- 2 GSH + H2S2O3 <-> H+ + Sulfite + Oxidized glutathione + H2S in the cytosol. Thiosulfate:thiol sulfurtransferase (EC 2.8.1.3), encoded by 585520_._4_._peg_._1672.

Genes: 585520_._4_._peg_._1176, 585520_._4_._peg_._1649, 585520_._4_._peg_._1672

Subsystem: Glutathione metabolism